Pathway: Lipoic acid metabolism - Microbacterium sp. BH-3-3-3
KEGG pathway mih00785
Organism: Microbacterium sp. BH-3-3-3 (Prokaryotes > Bacteria > Actinomycetota > Microbacterium)
The steps and any description are KEGG's general ones. This genome's genes are matched to them by orthology.
Class: Metabolism > Metabolism of cofactors and vitamins

Pyruvate oxidation, pyruvate => acetyl-CoA (module M00307, complete in this genome):
1) Pyruvate + Thiamin diphosphate => 2-(alpha-Hydroxyethyl)thiamine diphosphate. Pyruvate + Thiamin diphosphate <=> 2-(alpha-Hydroxyethyl)thiamine diphosphate + CO2 (R00014, EC 1.2.4.1). Catalysed by pyruvate dehydrogenase E1 component: BJP65_01025.
2) 2-(alpha-Hydroxyethyl)thiamine diphosphate + Enzyme N6-(lipoyl)lysine <=> [Dihydrolipoyllysine-residue acetyltransferase] S-acetyldihydrolipoyllysine + Thiamin diphosphate (R03270, EC 1.2.4.1). Catalysed by pyruvate dehydrogenase E1 component: BJP65_01025.
3) [Dihydrolipoyllysine-residue acetyltransferase] S-acetyldihydrolipoyllysine => Acetyl-CoA + Enzyme N6-(dihydrolipoyl)lysine. Acetyl-CoA + Enzyme N6-(dihydrolipoyl)lysine <=> CoA + [Dihydrolipoyllysine-residue acetyltransferase] S-acetyldihydrolipoyllysine (R02569, EC 2.3.1.12). Catalysed by pyruvate dehydrogenase E2 component (dihydrolipoyllysine-residue acetyltransferase): BJP65_01125.
  Alternative to steps 1-3: Pyruvate => Acetyl-CoA. Pyruvate + CoA + NAD+ <=> Acetyl-CoA + CO2 + NADH + H+ (R00209, EC 1.2.1.104). Catalysed by pyruvate dehydrogenase E1 component: BJP65_01025; dihydrolipoyl dehydrogenase: BJP65_01130, BJP65_02840; pyruvate dehydrogenase E2 component (dihydrolipoyllysine-residue acetyltransferase): BJP65_01125.
4) Enzyme N6-(dihydrolipoyl)lysine <=> Enzyme N6-(lipoyl)lysine. Enzyme N6-(dihydrolipoyl)lysine + NAD+ <=> Enzyme N6-(lipoyl)lysine + NADH + H+ (R07618, EC 1.8.1.4). Catalysed by dihydrolipoyl dehydrogenase: BJP65_01130, BJP65_02840.

Lipoic acid biosynthesis, plants and bacteria, octanoyl-ACP => dihydrolipoyl-E2/H (module M00881, complete in this genome):
1) Octanoyl-[acp] => [Lipoyl-carrier protein E2]-N6-octanoyl-L-lysine. Octanoyl-[acp] + Lipoyl-carrier protein E2 <=> [Lipoyl-carrier protein E2]-N6-octanoyl-L-lysine + Acyl-carrier protein (R12427, EC 2.3.1.181). Catalysed by lipoyl(octanoyl) transferase: BJP65_00025.
2) [Lipoyl-carrier protein E2]-N6-octanoyl-L-lysine => Enzyme N6-(dihydrolipoyl)lysine. [Lipoyl-carrier protein E2]-N6-octanoyl-L-lysine + [Fe-S] cluster scaffold protein carrying a [4Fe-4S]2+ cluster + 2 S-Adenosyl-L-methionine + 2 Reduced [2Fe-2S] ferredoxin + 8 H+ <=> Enzyme N6-(dihydrolipoyl)lysine + [Fe-S] cluster scaffold protein + 2 Hydrogen sulfide + 4 Fe2+ + 2 L-Methionine + 2 5'-Deoxyadenosine + 2 Oxidized [2Fe-2S] ferredoxin (R12423, EC 2.8.1.8). Catalysed by lipoyl synthase: BJP65_00020.
3) From the substrate of step 1: Octanoyl-[acp] => [Glycine cleavage system H]-N6-octanoyl-L-lysine. Octanoyl-[acp] + Glycine cleavage system H <=> [Glycine cleavage system H]-N6-octanoyl-L-lysine + Acyl-carrier protein (R12428, EC 2.3.1.181). Catalysed by lipoyl(octanoyl) transferase: BJP65_00025.
4) [Glycine cleavage system H]-N6-octanoyl-L-lysine => Dihydrolipoylprotein. [Glycine cleavage system H]-N6-octanoyl-L-lysine + [Fe-S] cluster scaffold protein carrying a [4Fe-4S]2+ cluster + 2 S-Adenosyl-L-methionine + 2 Reduced [2Fe-2S] ferredoxin + 8 H+ <=> Dihydrolipoylprotein + [Fe-S] cluster scaffold protein + 2 Hydrogen sulfide + 4 Fe2+ + 2 L-Methionine + 2 5'-Deoxyadenosine + 2 Oxidized [2Fe-2S] ferredoxin (R12424, EC 2.8.1.8). Catalysed by lipoyl synthase: BJP65_00020.

Glycine cleavage system (module M00621, complete in this genome):
1) Glycine + Lipoylprotein <=> [Protein]-S8-aminomethyldihydrolipoyllysine + CO2 (R03425, EC 1.4.4.2). Catalysed by glycine cleavage system P protein (glycine dehydrogenase): BJP65_15355.
2) [Protein]-S8-aminomethyldihydrolipoyllysine + Tetrahydrofolate <=> Dihydrolipoylprotein + 5,10-Methylenetetrahydrofolate + Ammonia (R04125, EC 2.1.2.10). Catalysed by glycine cleavage system T protein (aminomethyltransferase): BJP65_15345.
3) Dihydrolipoylprotein <=> Lipoylprotein. Dihydrolipoylprotein + NAD+ <=> Lipoylprotein + NADH + H+ (R03815, EC 1.8.1.4). Catalysed by dihydrolipoyl dehydrogenase: BJP65_01130, BJP65_02840.
4) From the substrate of step 2: Glycine + Tetrahydrofolate => Ammonia + 5,10-Methylenetetrahydrofolate. Glycine + Tetrahydrofolate + NAD+ <=> 5,10-Methylenetetrahydrofolate + Ammonia + CO2 + NADH + H+ (R01221, EC 1.4.1.27). Catalysed by glycine cleavage system P protein (glycine dehydrogenase): BJP65_15355; dihydrolipoyl dehydrogenase: BJP65_01130, BJP65_02840; glycine cleavage system T protein (aminomethyltransferase): BJP65_15345; glycine cleavage system H protein: BJP65_15350.

Further reactions:
  Links Enzyme N6-(dihydrolipoyl)lysine + 2-Methylpropanoyl-CoA and [Dihydrolipoyllysine-residue (2-methylpropanoyl)transferase] S-(2-methylpropanoyl)dihydrolipoyllysine. 2-Methylpropanoyl-CoA + Enzyme N6-(dihydrolipoyl)lysine <=> CoA + [Dihydrolipoyllysine-residue (2-methylpropanoyl)transferase] S-(2-methylpropanoyl)dihydrolipoyllysine (R02662, EC 2.3.1.168). Catalysed by 2-oxoisovalerate dehydrogenase E2 component (dihydrolipoyl transacylase): BJP65_01930, BJP65_09440.
  Links Enzyme N6-(dihydrolipoyl)lysine + (S)-2-Methylbutanoyl-CoA and [Dihydrolipoyllysine-residue (2-methylpropanoyl)transferase] S-(2-methylbutanoyl)dihydrolipoyllysine. (S)-2-Methylbutanoyl-CoA + Enzyme N6-(dihydrolipoyl)lysine <=> CoA + [Dihydrolipoyllysine-residue (2-methylpropanoyl)transferase] S-(2-methylbutanoyl)dihydrolipoyllysine (R03174, EC 2.3.1.168). Catalysed by 2-oxoisovalerate dehydrogenase E2 component (dihydrolipoyl transacylase): BJP65_01930, BJP65_09440.
  Links Enzyme N6-(dihydrolipoyl)lysine + 3-Methylbutanoyl-CoA and [Dihydrolipoyllysine-residue (2-methylpropanoyl)transferase] S-(3-methylbutanoyl)dihydrolipoyllysine. 3-Methylbutanoyl-CoA + Enzyme N6-(dihydrolipoyl)lysine <=> CoA + [Dihydrolipoyllysine-residue (2-methylpropanoyl)transferase] S-(3-methylbutanoyl)dihydrolipoyllysine (R04097, EC 2.3.1.168). Catalysed by 2-oxoisovalerate dehydrogenase E2 component (dihydrolipoyl transacylase): BJP65_01930, BJP65_09440.
  2-Oxoglutarate + Thiamin diphosphate => 3-Carboxy-1-hydroxypropyl-ThPP. 2-Oxoglutarate + Thiamin diphosphate <=> 3-Carboxy-1-hydroxypropyl-ThPP + CO2 (R00621, EC 1.2.4.2). Catalysed by multifunctional 2-oxoglutarate metabolism enzyme: kgd (BJP65_04395).
  3-Carboxy-1-hydroxypropyl-ThPP + Enzyme N6-(lipoyl)lysine <=> [Dihydrolipoyllysine-residue succinyltransferase] S-succinyldihydrolipoyllysine + Thiamin diphosphate (R03316, EC 1.2.4.2). Catalysed by multifunctional 2-oxoglutarate metabolism enzyme: kgd.
  Links Thiamin diphosphate + 3-Methyl-2-oxobutanoic acid and 2-Methyl-1-hydroxypropyl-ThPP. 3-Methyl-2-oxobutanoic acid + Thiamin diphosphate <=> 2-Methyl-1-hydroxypropyl-ThPP + CO2 (R07599, EC 1.2.4.4). Catalysed by 2-oxoisovalerate dehydrogenase E1 component subunit alpha: BJP65_09430, BJP65_01940; 2-oxoisovalerate dehydrogenase E1 component subunit beta: BJP65_09435, BJP65_01935.
  Links 2-Methyl-1-hydroxypropyl-ThPP + Enzyme N6-(lipoyl)lysine and Thiamin diphosphate + [Dihydrolipoyllysine-residue (2-methylpropanoyl)transferase] S-(2-methylpropanoyl)dihydrolipoyllysine. 2-Methyl-1-hydroxypropyl-ThPP + Enzyme N6-(lipoyl)lysine <=> [Dihydrolipoyllysine-residue (2-methylpropanoyl)transferase] S-(2-methylpropanoyl)dihydrolipoyllysine + Thiamin diphosphate (R07600, EC 1.2.4.4). Catalysed by 2-oxoisovalerate dehydrogenase E1 component subunit alpha: BJP65_09430, BJP65_01940; 2-oxoisovalerate dehydrogenase E1 component subunit beta: BJP65_09435, BJP65_01935.
  Links Thiamin diphosphate + 4-Methyl-2-oxopentanoate and 3-Methyl-1-hydroxybutyl-ThPP. 4-Methyl-2-oxopentanoate + Thiamin diphosphate <=> 3-Methyl-1-hydroxybutyl-ThPP + CO2 (R07601, EC 1.2.4.4). Catalysed by 2-oxoisovalerate dehydrogenase E1 component subunit alpha: BJP65_09430, BJP65_01940; 2-oxoisovalerate dehydrogenase E1 component subunit beta: BJP65_09435, BJP65_01935.
  Links 3-Methyl-1-hydroxybutyl-ThPP + Enzyme N6-(lipoyl)lysine and Thiamin diphosphate + [Dihydrolipoyllysine-residue (2-methylpropanoyl)transferase] S-(3-methylbutanoyl)dihydrolipoyllysine. 3-Methyl-1-hydroxybutyl-ThPP + Enzyme N6-(lipoyl)lysine <=> [Dihydrolipoyllysine-residue (2-methylpropanoyl)transferase] S-(3-methylbutanoyl)dihydrolipoyllysine + Thiamin diphosphate (R07602, EC 1.2.4.4). Catalysed by 2-oxoisovalerate dehydrogenase E1 component subunit alpha: BJP65_09430, BJP65_01940; 2-oxoisovalerate dehydrogenase E1 component subunit beta: BJP65_09435, BJP65_01935.
  Links Thiamin diphosphate + (S)-3-Methyl-2-oxopentanoic acid and 2-Methyl-1-hydroxybutyl-ThPP. (S)-3-Methyl-2-oxopentanoic acid + Thiamin diphosphate <=> 2-Methyl-1-hydroxybutyl-ThPP + CO2 (R07603, EC 1.2.4.4). Catalysed by 2-oxoisovalerate dehydrogenase E1 component subunit alpha: BJP65_09430, BJP65_01940; 2-oxoisovalerate dehydrogenase E1 component subunit beta: BJP65_09435, BJP65_01935.
  Links 2-Methyl-1-hydroxybutyl-ThPP + Enzyme N6-(lipoyl)lysine and Thiamin diphosphate + [Dihydrolipoyllysine-residue (2-methylpropanoyl)transferase] S-(2-methylbutanoyl)dihydrolipoyllysine. 2-Methyl-1-hydroxybutyl-ThPP + Enzyme N6-(lipoyl)lysine <=> [Dihydrolipoyllysine-residue (2-methylpropanoyl)transferase] S-(2-methylbutanoyl)dihydrolipoyllysine + Thiamin diphosphate (R07604, EC 1.2.4.4). Catalysed by 2-oxoisovalerate dehydrogenase E1 component subunit alpha: BJP65_09430, BJP65_01940; 2-oxoisovalerate dehydrogenase E1 component subunit beta: BJP65_09435, BJP65_01935.
  [Dihydrolipoyllysine-residue succinyltransferase] S-succinyldihydrolipoyllysine => Succinyl-CoA + Enzyme N6-(dihydrolipoyl)lysine. Succinyl-CoA + Enzyme N6-(dihydrolipoyl)lysine <=> CoA + [Dihydrolipoyllysine-residue succinyltransferase] S-succinyldihydrolipoyllysine (R02570, EC 2.3.1.61). Catalysed by multifunctional 2-oxoglutarate metabolism enzyme: kgd.
  (R)-Lipoate => Lipoyl-AMP. ATP + (R)-Lipoate <=> Diphosphate + Lipoyl-AMP (R07770, EC 6.3.1.20). Catalysed by lipoate---protein ligase: BJP65_11025.
  Octanoic acid => [Lipoyl-carrier protein E2]-N6-octanoyl-L-lysine. ATP + Octanoic acid + Lipoyl-carrier protein E2 <=> [Lipoyl-carrier protein E2]-N6-octanoyl-L-lysine + AMP + Diphosphate (R12429, EC 6.3.1.20). Catalysed by lipoate---protein ligase: BJP65_11025.
  (R)-Lipoate => Lipoylprotein. ATP + (R)-Lipoate + Glycine cleavage system H <=> Lipoylprotein + AMP + Diphosphate (R12433, EC 6.3.1.20). Catalysed by lipoate---protein ligase: BJP65_11025.
  Dihydrolipoate => Dihydrolipoyl-AMP. ATP + Dihydrolipoate <=> Dihydrolipoyl-AMP + Diphosphate (R12434). Catalysed by lipoate---protein ligase: BJP65_11025.
  (R)-Lipoate => Enzyme N6-(lipoyl)lysine. ATP + (R)-Lipoate + Lipoyl-carrier protein E2 <=> Enzyme N6-(lipoyl)lysine + AMP + Diphosphate (R12449, EC 6.3.1.20). Catalysed by lipoate---protein ligase: BJP65_11025.

Modules complete in this genome:
  Glycine cleavage system (M00621)
  Pyruvate oxidation, pyruvate => acetyl-CoA (M00307)
  Lipoic acid biosynthesis, plants and bacteria, octanoyl-ACP => dihydrolipoyl-E2/H (M00881)
